One subsystem of 155322.0 (lanl/friendlyNets), a genome-scale metabolic model of Bacillus toyonensis: 11 reactions and 11 genes.
The model file names no subsystems; reactions are grouped by the subsystem or pathway that their identifiers have in BiGG, VMH, KEGG or MetaCyc, so a group may be only a fragment of its pathway.

reaction | equation | compartment | EC | gene rule | PMID
(3R)-3-Hydroxybutanoyl-CoA hydro-lyase | (R)-3-Hydroxybutanoyl-CoA <=> Crotonyl-CoA + H2O | cytosol | 4.2.1.55 | QHA16690.1 | -
(R)-Glycerate:NAD+ oxidoreductase | NAD + Glycerate <=> Tartronate semialdehyde + NADH + H+ | cytosol | 1.1.1.60 | QHA19153.1 | -
(R)-Glycerate:NADP+ oxidoreductase | NADP + Glycerate <=> NADPH + H+ + Tartronate semialdehyde | cytosol | 1.1.1.60 | QHA19153.1 | -
isocitrate glyoxylate-lyase (succinate-forming) | Isocitrate <=> Succinate + Glyoxalate | cytosol | 4.1.3.1 | QHA16513.1 | -
Glycolate:NADP+ oxidoreductase | Glycolate + NADP <=> NADPH + Glyoxalate + H+ | cytosol | 1.1.1.26, 1.1.1.79 | QHA20022.1 or QHA16788.1 or QHA20022.1 or QHA16788.1 | -
Glycolate:NAD+ oxidoreductase | NAD + Glycolate <=> NADH + Glyoxalate + H+ | cytosol | 1.1.1.26, 1.1.1.29, 1.1.99.14 | QHA16788.1 | -
(R)-3-Hydroxybutanoyl-CoA:NADP+ oxidoreductase | NADP + (R)-3-Hydroxybutanoyl-CoA <=> NADPH + H+ + Acetoacetyl-CoA | cytosol | 1.1.1.36 | QHA16694.1 | -
hydrogen-peroxide:hydrogen-peroxide oxidoreductase | 2 H2O + O2 => 2 H2O2 | cytosol | 1.11.1.21, 1.11.1.6 | QHA18236.1 or QHA16538.1 | -
L-Glutamate:ferredoxin oxidoreductase (transaminating) | 2 L-Glutamate + 2 Oxidizedferredoxin <=> 2-Oxoglutarate + L-Glutamine + 2 H+ + 2 Reducedferredoxin | cytosol | 1.4.7.1 | QHA18741.1 | -
2-Phosphoglycolate phosphohydrolase | 2-Phosphoglycolate + H2O => Phosphate + Glycolate | cytosol | 3.1.3.18 | QHA17497.1 | -
Glycolate:oxygen 2-oxidoreductase | O2 + Glycolate => H2O2 + Glyoxalate | cytosol | 1.1.3.15 | QHA16675.1 | -

Subsystem: Glyoxylate and dicarboxylate metabolism